One subsystem of SRR9220374.asm1 (Gibbons-Lab/2021_microbiome_course_data), a genome-scale metabolic model of an organism or community that the file does not name: 5 reactions and 10 genes.
The model file names no subsystems; reactions are grouped by the subsystem or pathway that their identifiers have in BiGG, VMH, KEGG or MetaCyc, so a group may be only a fragment of its pathway.

1. HPA permease
   3 Hydroxyphenylacetic acid C8H8O3 [periplasm] + H+ [periplasm] => 3 Hydroxyphenylacetic acid C8H8O3 [cytosol] + H+ [cytosol]
   Genes: k141_16_133 or k141_48_108

2. HPA monooxygenase, EC 1.14.13.3, 1.14.14.9
   3 Hydroxyphenylacetic acid C8H8O3 + H+ + NADH + O2 => 3-4-Dihydroxyphenylacetate + H2O + NAD+  (cytosol)
   Genes: k141_51_110

3. Aldehyde dehydrogenase  4 hydroxyphenylacetaldehyde  NAD, EC 1.2.1.53
   4-Hydroxyphenylacetaldehyde + H2O + NAD+ <=> 4-Hydroxyphenylacetate + 2 H+ + NADH  (cytosol)
   Genes: k141_54_74 or k141_80_172

4. OPET decarboxylase
   5-Carboxy-2-oxohept-3-enedioate + H+ => 2-Hydroxyhepta-2-4-dienedioate + CO2  (cytosol)
   Genes: k141_51_311

5. Phenylacetic acid transport via outer membrane porin
   Phenylacetic acid [extracellular space] <=> Phenylacetic acid [periplasm]
   Genes: k141_40_10 or k141_42_18 or k141_51_592 or k141_80_224

Genes: k141_16_133, k141_48_108, k141_51_110, k141_54_74, k141_80_172, k141_51_311, k141_40_10, k141_42_18, k141_51_592, k141_80_224

Subsystem: Aromatic Acid Breakdown